One subsystem of KBase model GCF_000011985.1, a genome-scale metabolic model of Lactobacillus acidophilus NCFM: 39 reactions and 34 genes.
The model file names no subsystems; reactions are grouped by the subsystem or pathway that their identifiers have in BiGG, VMH, KEGG or MetaCyc, so a group may be only a fragment of its pathway.

- ATP + AMP + H+ <-> 2 ADP in the cytosol. ATP:AMP phosphotransferase (EC 2.7.4.3), encoded by LBA0312. KEGG R00127.
- H+ + 5'-Phosphoribosyl-4-carboxy-5-aminoimidazole -> CO2 + AIR in the cytosol. 1-(5-Phospho-D-ribosyl)-5-amino-4-imidazolecarboxylate carboxy-lyase (EC 4.1.1.21), encoded by (LBA1560 and LBA1561) or LBA1560 or LBA1561. KEGG R04209.
- ATP + 5'-Phosphoribosylformylglycinamidine <-> ADP + Phosphate + H+ + AIR in the cytosol. 2-(Formamido)-N1-(5-phosphoribosyl)acetamidine cyclo-ligase (ADP-forming) (EC 6.3.3.1), encoded by LBA1554. KEGG R04208.
- GTP + trdrd -> H2O + dGTP + trdox in the cytosol. 2'-Deoxyguanosine 5'-triphosphate:oxydized-thioredoxin 2'-oxidoreductase (EC 1.17.4.2), encoded by LBA0160. KEGG R02020.
- 5-Hydroxy-2-oxo-4-ureido-2,5-dihydro-1H-imidazole-5-carboxylate -> CO2 + (R)-Allantoin in the cytosol. rxn04457, no gene assigned. KEGG R06605.
- ATP + Deoxyguanosine <-> ADP + H+ + dGMP in the cytosol. ATP:deoxyguanosine 5'-phosphotransferase (EC 2.7.1.113), encoded by LBA1949 and LBA1950. KEGG R01967.
- ATP + H+ + dGMP <-> ADP + dGDP in the cytosol. ATP:(d)GMP phosphotransferase (EC 2.7.4.12, 2.7.4.8), encoded by LBA1325 and LBA1745. KEGG R02090.
- H2O + Adenosine <-> D-Ribose + Adenine in the cytosol. Adenosine ribohydrolase (EC 3.2.2.1, 3.2.2.7, 3.2.2.8), encoded by LBA0591 and LBA0865. KEGG R01245.
- H2O + Xanthosine <-> D-Ribose + XAN in the cytosol. Xanthosine ribohydrolase (EC 3.2.2.1, 3.2.2.8), encoded by LBA0591 and LBA0865. KEGG R02143.
- H2O + Inosine <-> D-Ribose + HYXN in the cytosol. Inosine ribohydrolase (EC 3.2.2.1, 3.2.2.2, 3.2.2.8), encoded by LBA0591 and LBA0865. KEGG R01770.
- H2O + Guanosine <-> D-Ribose + Guanine in the cytosol. Guanosine ribohydrolase (EC 3.2.2.1, 3.2.2.8), encoded by LBA0591 and LBA0865. KEGG R01677.
- PRPP + Guanine -> PPi + H+ + GMP in the cytosol. GMP:diphosphate 5-phospho-alpha-D-ribosyltransferase (EC 2.4.2.22, 2.4.2.7, 2.4.2.8), encoded by LBA0613. KEGG R01229.
- NADP + NH3 + IMP <-> NADPH + 2 H+ + GMP in the cytosol. inosine-5'-phosphate:NADP+ oxidoreductase (aminating) (EC 1.6.6.8, 1.7.1.7), encoded by LBA1893. KEGG R01134.
- ATP + H+ + GMP <-> ADP + GDP in the cytosol. ATP:GMP phosphotransferase (EC 2.7.4.8), encoded by LBA1325 and LBA1745. KEGG R00332.
- PRPP + HYXN -> PPi + H+ + IMP in the cytosol. IMP:diphosphate phospho-D-ribosyltransferase (EC 2.4.2.8), encoded by LBA0613. KEGG R01132.
- GTP + L-Aspartate + IMP -> Phosphate + GDP + 2 H+ + Adenylosuccinate in the cytosol. IMP:L-aspartate ligase (GDP-forming) (EC 6.3.4.4), encoded by LBA1892. KEGG R01135.
- Adenylosuccinate <-> AMP + Fumarate in the cytosol. N6-(1,2-dicarboxyethyl)AMP AMP-lyase (fumarate-forming) (EC 4.3.2.2), encoded by LBA1891. KEGG R01083.
- SAICAR <-> H+ + Fumarate + AICAR in the cytosol. 1-(5'-Phosphoribosyl)-5-amino-4-(N-succinocarboxamide)-imidazole AMP-lyase (EC 4.3.2.2), encoded by LBA1891. KEGG R04559.
- 10-Formyltetrahydrofolate + AICAR <-> Tetrahydrofolate + FAICAR in the cytosol. 10-Formyltetrahydrofolate:5'-phosphoribosyl-5-amino-4-imidazolecarboxamide formyltransferase (EC 2.1.2.3), encoded by LBA1552. KEGG R04560.
- 10-Formyltetrahydrofolate + GAR <-> H+ + Tetrahydrofolate + N-Formyl-GAR in the cytosol. 10-Formyltetrahydrofolate:5'-phosphoribosylglycinamide formyltransferase (EC 2.1.2.2), encoded by LBA1553. KEGG R04325.
- H2O + ATP + L-Glutamine + N-Formyl-GAR -> ADP + Phosphate + L-Glutamate + H+ + 5'-Phosphoribosylformylglycinamidine in the cytosol. 5'-Phosphoribosylformylglycinamide:L-glutamine amido-ligase (ADP-forming) (EC 6.3.5.3), encoded by LBA1556 and LBA1558 and LBA1557. KEGG R04463.
- H2O + IMP <-> FAICAR in the cytosol. IMP 1,2-hydrolase (decyclizing) (EC 2.1.2.3, 3.5.4.10), encoded by LBA1552. KEGG R01127.
- PRPP + XAN -> PPi + H+ + XMP in the cytosol. XMP:pyrophosphate phosphoribosyltransferase (EC 2.4.2.22, 2.4.2.8), encoded by LBA0613 or LBA0240. KEGG R02142.
- PRPP + Adenine -> PPi + AMP + H+ in the cytosol. AMP:diphosphate phospho-D-ribosyltransferase (EC 2.4.2.7, 2.4.2.8), encoded by LBA1242. KEGG R00190.
- H2O + L-Glutamine + PRPP -> PPi + L-Glutamate + H+ + 5-Phosphoribosylamine in the cytosol. 5-phosphoribosylamine:diphosphate phospho-alpha-D-ribosyltransferase (glutamate-amidating) (EC 2.4.2.14), encoded by LBA1555. KEGG R01072.
- ATP + Glycine + 5-Phosphoribosylamine -> ADP + Phosphate + H+ + GAR in the cytosol. 5-Phospho-D-ribosylamine:glycine ligase (ADP-forming) (EC 6.3.4.13), encoded by LBA1551. KEGG R04144.
- ATP + L-Aspartate + 5'-Phosphoribosyl-4-carboxy-5-aminoimidazole -> ADP + Phosphate + H+ + SAICAR in the cytosol. 1-(5-Phosphoribosyl)-5-amino-4-carboxyimidazole:L-aspartate ligase (ADP-forming) (EC 6.3.2.6), encoded by LBA1559. KEGG R04591.
- H2O + ADPribose -> AMP + 2 H+ + ribose-5-phosphate in the cytosol. ADPribose ribophosphohydrolase (EC 3.6.1.-, 3.6.1.13, 3.6.1.21), encoded by LBA1055 and LBA0819. KEGG R01054_C00117xC03736.
- ATP + Deoxyadenosine <-> ADP + H+ + dAMP in the cytosol. ATP:deoxyadenosine 5'-phosphotransferase (EC 2.7.1.76), encoded by LBA1949 and LBA1950. KEGG R02089.
- ATP + H+ + dAMP <-> ADP + dADP in the cytosol. ATP:dAMP phosphotransferase (EC 2.7.4.11, 2.7.4.3), encoded by LBA0312. KEGG R01547.
- ADP + trdrd -> H2O + dADP + trdox in the cytosol. 2'-Deoxyadenosine 5'-diphosphate:oxidized-thioredoxin 2'-oxidoreductase (EC 1.17.4.1), encoded by LBA1750 and LBA1749. KEGG R02017.
- ATP + GTP <-> AMP + 2 H+ + Guanosine 5'-triphosphate,3'-diphosphate in the cytosol. ATP:GTP 3'-diphosphotransferase (EC 2.7.6.5), encoded by LBA0932 or (LBA0646 and LBA1432). KEGG R00429.
- H2O + 2',3'-Cyclic AMP -> H+ + 3'-AMP in the cytosol. 2',3'-Cyclic AMP 3'-nucleotidohydrolase (EC 3.1.4.16), encoded by LBA0953. KEGG R03537.
- H2O + 2',3'-Cyclic GMP -> H+ + Gp in the cytosol. 2',3'-Cyclic GMP 3'-nucleotidohydrolase (EC 3.1.4.16), encoded by LBA0953. KEGG R05135.
- GDP + trdrd -> H2O + dGDP + trdox in the cytosol. 2'-Deoxyguanosine 5'-diphosphate:oxidized-thioredoxin 2'-oxidoreductase (EC 1.17.4.1), encoded by LBA1750 and LBA1749. KEGG R02019.
- H2O + H+ + Deoxyadenosine -> NH3 + Deoxyinosine in the cytosol. Deoxyadenosine aminohydrolase (EC 3.5.4.4), encoded by LBA1535. KEGG R02556.
- H2O + H+ + Adenosine -> NH3 + Inosine in the cytosol. Adenosine aminohydrolase (EC 3.5.4.4), encoded by LBA1535. KEGG R01560.
- ATP + trdrd -> H2O + dATP + trdox in the cytosol. 2'-Deoxyadenosine 5'-triphosphate:oxydized-thioredoxin 2'-oxidoreductase (EC 1.17.4.2), encoded by LBA0160. KEGG R02014.
- CO2 + 2 NH3 -> H2O + 2 H+ + Urea in the cytosol. Urea amidohydrolase (EC 3.5.1.5), no gene assigned. KEGG R00131.

Subsystem: Purine metabolism